# Non-homologous end-joining - Microbacterium sp. PAMC 28756
KEGG pathway mip03450
Organism: Microbacterium sp. PAMC 28756 (Prokaryotes > Bacteria > Actinomycetota > Microbacterium)
Projected from a reference pathway through KEGG orthologs, so not all of it need apply to this organism.
Class: Genetic Information Processing > Replication and repair

[Genes]
AXH82_00620: Ku protein [K10979]
AXH82_00625: ATP-dependent DNA ligase [K01971; EC 6.5.1.1]
